Cardiolipin Biosynthesis CL(16:0/20:4(5Z,8Z,11Z,14Z)/22:5(4Z,7Z,10Z,13Z,16Z)/20:4(5Z,8Z,11Z,14Z)) (SMP0068785, PW069798)

Organism: Mus musculus
Category: Metabolic

Description
Cardiolipin (CL) is an important component of the inner mitochondrial membrane where it constitutes about 20% of the total lipid composition. It is essential for the optimal function of numerous enzymes that are involved in mitochondrial energy metabolism (Wikipedia). Cardiolipin biosynthesis occurs mainly in the mitochondria, but there also exists an alternative synthesis route for CDP-diacylglycerol that takes place in the endoplasmic reticulum. This second route may supplement this pathway. All membrane-localized enzymes are coloured dark green in the image. First, dihydroxyacetone phosphate (or glycerone phosphate) from glycolysis is used by the cytosolic enzyme glycerol-3-phosphate dehydrogenase [NAD(+)] to synthesize sn-glycerol 3-phosphate. Second, the mitochondrial outer membrane enzyme glycerol-3-phosphate acyltransferase esterifies an acyl-group to the sn-1 position of sn-glycerol 3-phosphate to form 1-acyl-sn-glycerol 3-phosphate (lysophosphatidic acid or LPA). Third, the enzyme 1-acyl-sn-glycerol-3-phosphate acyltransferase converts LPA into phosphatidic acid (PA or 1,2-diacyl-sn-glycerol 3-phosphate) by esterifying an acyl-group to the sn-2 position of the glycerol backbone. PA is then transferred to the inner mitochondrial membrane to continue cardiolipin synthesis. Fourth, magnesium-dependent phosphatidate cytidylyltransferase catalyzes the conversion of PA into CDP-diacylglycerol. Fifth, CDP-diacylglycerol--glycerol-3-phosphate 3-phosphatidyltransferase synthesizes phosphatidylglycerophosphate (PGP). Sixth, phosphatidylglycerophosphatase and protein-tyrosine phosphatase dephosphorylates PGP to form phosphatidylglycerol (PG). Last, cardiolipin synthase catalyzes the synthesis of cardiolipin by transferring a phosphatidyl group from a second CDP-diacylglycerol to PG. It requires a divalent metal cation cofactor.

Reactions and transport
1. NADH + Dihydroxyacetone phosphate + Hydrogen Ion => NAD + Glycerol 3-phosphate; catalyst: Glycerol-3-phosphate dehydrogenase [NAD(+)], cytoplasmic (Gpd1)
2. Palmityl-CoA + Glycerol 3-phosphate => Coenzyme A + LPA(16:0/0:0); catalyst: Glycerol-3-phosphate acyltransferase 1, mitochondrial (Gpam)
3. Arachidonyl-CoA + LPA(16:0/0:0) => Coenzyme A + PA(16:0/20:4(5Z,8Z,11Z,14Z)); catalyst: 1-acyl-sn-glycerol-3-phosphate acyltransferase epsilon (Agpat5)
4. Transport: PA(16:0/20:4(5Z,8Z,11Z,14Z)) [Mitochondrial Outer Membrane] => PA(16:0/20:4(5Z,8Z,11Z,14Z)) [Mitochondrial Inner Membrane]
5. Cytidine triphosphate + PA(16:0/20:4(5Z,8Z,11Z,14Z)) => CDP-DG(16:0/20:4(5Z,8Z,11Z,14Z)) + Pyrophosphate; catalyst: Phosphatidate cytidylyltransferase 2 (Cds2); EC 2.7.7.41
6. CDP-DG(16:0/20:4(5Z,8Z,11Z,14Z)) + Glycerol 3-phosphate => Cytidine monophosphate + PGP(16:0/20:4(5Z,8Z,11Z,14Z)); catalyst: CDP-diacylglycerol--glycerol-3-phosphate 3-phosphatidyltransferase, mitochondrial (Pgs1); EC 2.7.8.5
7. Water + PGP(16:0/20:4(5Z,8Z,11Z,14Z)) => PG(16:0/20:4(5Z,8Z,11Z,14Z)) + Phosphate; catalyst: Phosphatidylglycerophosphatase and protein-tyrosine phosphatase 1 (Ptpmt1)
8. PG(16:0/20:4(5Z,8Z,11Z,14Z)) + CDP-DG(22:5(4Z,7Z,10Z,13Z,16Z)/20:4(5Z,8Z,11Z,14Z)) => Cytidine monophosphate + CL(16:0/20:4(5Z,8Z,11Z,14Z)/22:5(4Z,7Z,10Z,13Z,16Z)/20:4(5Z,8Z,11Z,14Z)); catalyst: Cardiolipin synthase (CMP-forming) (Crls1)

Linked pathways
Glycolysis via Dihydroxyacetone phosphate

Proteins
Glycerol-3-phosphate acyltransferase 1, mitochondrial (Gpam, Q61586); Phosphatidylglycerophosphatase and protein-tyrosine phosphatase 1 (Ptpmt1, Q66GT5); CDP-diacylglycerol--glycerol-3-phosphate 3-phosphatidyltransferase, mitochondrial (Pgs1, Q8BHF7); Phosphatidate cytidylyltransferase 2 (Cds2, Q99L43); 1-acyl-sn-glycerol-3-phosphate acyltransferase epsilon (Agpat5, Q9D1E8); Cardiolipin synthase (CMP-forming) (Crls1, Q80ZM8); Glycerol-3-phosphate dehydrogenase [NAD(+)], cytoplasmic (Gpd1, P13707)

Metabolites
Arachidonyl-CoA; CDP-DG(16:0/20:4(5Z,8Z,11Z,14Z)); CDP-DG(22:5(4Z,7Z,10Z,13Z,16Z)/20:4(5Z,8Z,11Z,14Z)); CL(16:0/20:4(5Z,8Z,11Z,14Z)/22:5(4Z,7Z,10Z,13Z,16Z)/20:4(5Z,8Z,11Z,14Z)); Coenzyme A; Cytidine monophosphate; Cytidine triphosphate; Dihydroxyacetone phosphate; Glycerol 3-phosphate; Hydrogen Ion; LPA(16:0/0:0); NAD; NADH; PA(16:0/20:4(5Z,8Z,11Z,14Z)); PG(16:0/20:4(5Z,8Z,11Z,14Z)); PGP(16:0/20:4(5Z,8Z,11Z,14Z)); Palmityl-CoA; Phosphate; Pyrophosphate; Water